Pathway: Teichoic acid biosynthesis - Lactobacillus delbrueckii subsp. bulgaricus 2038
KEGG pathway ldl00552
Organism: Lactobacillus delbrueckii subsp. bulgaricus 2038 (Prokaryotes > Bacteria > Bacilli > Lactobacillus)
The steps and any description are KEGG's general ones. This genome's genes are matched to them by orthology.
Class: Metabolism > Glycan biosynthesis and metabolism

Reactions
  CDP-choline + (FucNAc4N)1 (GalNAc)2 (Glc)1 (Rib-ol)1 (P)1 (PP-Und)1 => (Cho)1 (FucNAc4N)1 (GalNAc)2 (Glc)1 (Rib-ol)1 (P)2 (PP-Und)1. CDP-choline + G13199 <=> CMP + G13200 (R12821, EC 2.7.8.-). Catalysed by lipopolysaccharide cholinephosphotransferase: LBU_1589.
  di-trans,poly-cis-Undecaprenyl diphosphate => di-trans,poly-cis-Undecaprenyl phosphate. di-trans,poly-cis-Undecaprenyl diphosphate + H2O <=> di-trans,poly-cis-Undecaprenyl phosphate + Orthophosphate (R05627, EC 3.6.1.27). Catalysed by undecaprenyl-diphosphatase: LBU_0490.
  D-Alanine + (DAG)1 (Glc)2 (GlcNAc)1 (Gro)2 (*)1 (P)2 => (Ala)1 (DAG)1 (Glc)2 (GlcNAc)1 (Gro)2 (*)1 (P)2. ATP + D-Alanine + G13185 <=> AMP + Diphosphate + G13186 (R12812, EC 6.1.1.13). Catalysed by D-alanine--poly(phosphoribitol) ligase subunit 1: LBU_1752; membrane protein involved in D-alanine export: LBU_1751; D-alanine transfer protein: LBU_1749; D-alanine--poly(phosphoribitol) ligase subunit 2: LBU_1750.
  D-Alanine + (DAG)1 (Gal)2 (Glc)1 (Gro)2 (*)1 (P)2 => (Ala)1 (DAG)1 (Gal)2 (Glc)1 (Gro)2 (*)1 (P)2. ATP + D-Alanine + G13192 <=> AMP + Diphosphate + G13193 (R12904, EC 6.1.1.13). Catalysed by D-alanine--poly(phosphoribitol) ligase subunit 1: LBU_1752; membrane protein involved in D-alanine export: LBU_1751; D-alanine transfer protein: LBU_1749; D-alanine--poly(phosphoribitol) ligase subunit 2: LBU_1750.
  UDP-N-acetyl-D-glucosamine + di-trans,poly-cis-Undecaprenyl phosphate => N-Acetyl-alpha-D-glucosaminyl-diphospho-ditrans,octacis-undecaprenol. UDP-N-acetyl-D-glucosamine + di-trans,poly-cis-Undecaprenyl phosphate <=> N-Acetyl-alpha-D-glucosaminyl-diphospho-ditrans,octacis-undecaprenol + UMP (R12859, EC 2.7.8.33). Catalysed by UDP-GlcNAc:undecaprenyl-phosphate/decaprenyl-phosphate GlcNAc-1-phosphate transferase: LBU_0505.
  N-Acetyl-alpha-D-glucosaminyl-diphospho-ditrans,octacis-undecaprenol + UDP-N-acetyl-D-mannosamine => N-Acetyl-beta-D-mannosaminyl-(1->4)-N-acetyl-alpha-D-glucosaminyl-diphospho-ditrans,octacis-undecaprenol. UDP-N-acetyl-D-mannosamine + N-Acetyl-alpha-D-glucosaminyl-diphospho-ditrans,octacis-undecaprenol <=> N-Acetyl-beta-D-mannosaminyl-(1->4)-N-acetyl-alpha-D-glucosaminyl-diphospho-ditrans,octacis-undecaprenol + UDP (R06129, EC 2.4.1.187). Catalysed by N-acetylglucosaminyldiphosphoundecaprenol N-acetyl-beta-D-mannosaminyltransferase: LBU_0372.
  D-Alanine + alpha-Glycosylated WTA => (Ala)1 (Glc)1 (GlcNAc)1 (Gro)2 (ManNAc)1 (*)1 (P)2 (PP-Und)1. ATP + D-Alanine + alpha-Glycosylated WTA <=> AMP + Diphosphate + G13180 (R12863, EC 6.1.1.13). Catalysed by D-alanine--poly(phosphoribitol) ligase subunit 1: LBU_1752; membrane protein involved in D-alanine export: LBU_1751; D-alanine transfer protein: LBU_1749; D-alanine--poly(phosphoribitol) ligase subunit 2: LBU_1750.
  D-Alanine + beta-Glycosylated WTA => (Ala)1 (Glc)1 (GlcNAc)1 (Gro)1 (ManNAc)1 (Rib-ol)2 (*)1 (P)3 (PP-Und)1. ATP + D-Alanine + beta-Glycosylated WTA <=> AMP + Diphosphate + G13171 (R12867, EC 6.1.1.13). Catalysed by D-alanine--poly(phosphoribitol) ligase subunit 1: LBU_1752; membrane protein involved in D-alanine export: LBU_1751; D-alanine transfer protein: LBU_1749; D-alanine--poly(phosphoribitol) ligase subunit 2: LBU_1750.
  D-Alanine + alpha-O-GlcNAcylated WTA => (Ala)1 (GlcNAc)2 (Gro)2 (ManNAc)1 (Rib-ol)1 (*)1 (P)3 (PP-Und)1. ATP + D-Alanine + alpha-O-GlcNAcylated WTA <=> AMP + Diphosphate + G13175 (R12871, EC 6.1.1.13). Catalysed by D-alanine--poly(phosphoribitol) ligase subunit 1: LBU_1752; membrane protein involved in D-alanine export: LBU_1751; D-alanine transfer protein: LBU_1749; D-alanine--poly(phosphoribitol) ligase subunit 2: LBU_1750.
  D-Alanine + beta-O-GlcNAcylated WTA => (Ala)1 (GlcNAc)2 (Gro)2 (ManNAc)1 (Rib-ol)1 (*)1 (P)3 (PP-Und)1. ATP + D-Alanine + beta-O-GlcNAcylated WTA <=> AMP + Diphosphate + G13177 (R12873, EC 6.1.1.13). Catalysed by D-alanine--poly(phosphoribitol) ligase subunit 1: LBU_1752; membrane protein involved in D-alanine export: LBU_1751; D-alanine transfer protein: LBU_1749; D-alanine--poly(phosphoribitol) ligase subunit 2: LBU_1750.
  D-Alanine + (GlcNAc)2 (Gro)2 (ManNAc)1 (Rib-ol)1 (*)1 (P)3 (PP-Und)1 => (Ala)1 (GlcNAc)2 (Gro)2 (ManNAc)1 (Rib-ol)1 (*)1 (P)3 (PP-Und)1. ATP + D-Alanine + G13178 <=> AMP + Diphosphate + G13179 (R12875, EC 6.1.1.13). Catalysed by D-alanine--poly(phosphoribitol) ligase subunit 1: LBU_1752; membrane protein involved in D-alanine export: LBU_1751; D-alanine transfer protein: LBU_1749; D-alanine--poly(phosphoribitol) ligase subunit 2: LBU_1750.
  Phosphatidylglycerol + Glc2-DAG => GroP-Glc2DAG. Phosphatidylglycerol + Glc2-DAG <=> 1,2-Diacyl-sn-glycerol + GroP-Glc2DAG (R12900, EC 2.7.8.20). Catalysed by lipoteichoic acid synthase: LBU_0585, LBU_0788.
  Phosphatidylglycerol + GroP-Glc2DAG => Polyglycerolphosphate lipoteichoic acid. n Phosphatidylglycerol + GroP-Glc2DAG <=> n 1,2-Diacyl-sn-glycerol + Polyglycerolphosphate lipoteichoic acid (R12901). Catalysed by lipoteichoic acid synthase: LBU_0585, LBU_0788.
  UDP-D-glucose + 1,2-Diacyl-sn-glycerol => alpha-Glc-DAG. UDP-D-glucose + 1,2-Diacyl-sn-glycerol <=> UDP + alpha-Glc-DAG (R12902, EC 2.4.1.337). Catalysed by 1,2-diacylglycerol 3-alpha-glucosyltransferase: LBU_0785.
  UDP-D-galactose + alpha-Glc-DAG => GalGlc-DAG. UDP-D-galactose + alpha-Glc-DAG <=> UDP + GalGlc-DAG (R12903, EC 2.4.1.-). Catalysed by 1,2-diacylglycerol-3-alpha-glucose alpha-1,2-galactosyltransferase: LBU_0786.
  Phosphatidylglycerol + GroP-Gal-Glc-DAG => Polyglycerolphosphate lipoteichoic acid. n Phosphatidylglycerol + GroP-Gal-Glc-DAG <=> n 1,2-Diacyl-sn-glycerol + Polyglycerolphosphate lipoteichoic acid (R12813). Catalysed by lipoteichoic acid synthase: LBU_0585, LBU_0788.

Other genes on the map
  LBU_0186: Transcriptional regulator [K01005; EC 2.7.8.-]
  LBU_1114: transcription regulator [K01005; EC 2.7.8.-]
  LBU_1598: Transcription regulator [K01005; EC 2.7.8.-]
  LBU_1630: EpsA protein [K01005; EC 2.7.8.-]
  LBU_1648: Transcriptional regulator [K01005; EC 2.7.8.-]
